AGORA2 Streptococcus agalactiae GB00012: Starch and sucrose metabolism
Organism: Streptococcus agalactiae GB00012
19 reactions and 12 genes.

1. beta-fructofuranosidase, EC 3.2.1.26
   H2O + Sucrose 6-phosphate -> D-Fructose + D-Glucose 6-phosphate  (cytosol)
   MetaNetX MNXR82862

2. glycogen synthase (ADPGlc), EC 2.4.1.21
   ADP alpha-D-glucoside(2-) -> ADP + Glycogen + H+  (cytosol)
   Genes: SAG0302_RS119505
   MetaNetX MNXR80378

3. glycogen phosphorylase
   Glycogen + phosphate -> D-Glucose 1-phosphate  (cytosol)
   Genes: SAG0302_RS113590 or glgP [WP_000197731.1]
   MetaNetX MNXR93939

4. 3 phospho D glyceroyl phosphate alpha D glucose 1 phosphate 6 phosphotransferase
   3-Phospho-D-glyceroyl phosphate + D-Glucose 1-phosphate -> 3-Phospho-D-glycerate + Alpha-D-Glucose 1,6-bisphosphate  (cytosol)
   Genes: SAG0302_RS119235

5. D Glucose 1 phosphate D glucose 1 phosphate 6 phosphotransferase irreversible
   2 D-Glucose 1-phosphate + H+ -> Alpha-D-Glucose 1,6-bisphosphate + D-glucose  (cytosol)
   Genes: WP_001062634.1

6. Sucrose:sucrose 1F-beta-D-fructosyltransferase
   2 Sucrose <-> 1F-beta-D-Fructosylsucrose + D-glucose  (cytosol)
   Genes: SAG0302_RS118015 or QOR44_RS01680 [WP_000276183.1]

7. Maltodextrin phosphorylase (maltopentaose), EC 2.4.1.1
   maltopentaose + phosphate <-> D-Glucose 1-phosphate + Maltotetraose  (cytosol)
   Genes: glgP [WP_000197731.1] or SAG0302_RS113590
   MetaNetX MNXR83380

8. Maltodextrin phosphorylase (maltohexaose), EC 2.4.1.1
   Maltohexaose + phosphate <-> D-Glucose 1-phosphate + maltopentaose  (cytosol)
   Genes: glgP [WP_000197731.1] or SAG0302_RS113590
   MetaNetX MNXR39735

9. Maltodextrin phosphorylase (maltoheptaose), EC 2.4.1.1
   maltoheptaose + phosphate <-> D-Glucose 1-phosphate + Maltohexaose  (cytosol)
   Genes: SAG0302_RS113590 or glgP [WP_000197731.1]
   MetaNetX MNXR39736

10. Amylomaltase (maltohexaose), EC 2.4.1.25
   Maltose + Maltohexaose -> D-glucose + maltoheptaose  (cytosol)
   Genes: SAG0302_RS113595
   MetaNetX MNXR94166

11. Amylomaltase (maltopentaose), EC 2.4.1.25
   Maltose + maltopentaose -> D-glucose + Maltohexaose  (cytosol)
   Genes: SAG0302_RS113595
   MetaNetX MNXR94165

12. Amylomaltase (maltotetraose), EC 2.4.1.25
   Maltose + Maltotetraose -> D-glucose + maltopentaose  (cytosol)
   Genes: SAG0302_RS113595
   MetaNetX MNXR94164

13. maltose-6-phosphate hydrolase, EC 3.2.1.122
   H2O + Maltose 6-phosphate -> D-Glucose 6-phosphate + D-glucose  (cytosol)
   MetaNetX MNXR93691

14. Maltodextrin Glucosidase (Maltotriose), EC 3.2.1.20
   H2O + maltotriose -> D-glucose + Maltose  (cytosol)
   MetaNetX MNXR101619

15. Amylomaltase (maltotriose), EC 2.4.1.25
   Maltose + maltotriose -> D-glucose + Maltotetraose  (cytosol)
   Genes: SAG0302_RS113595
   MetaNetX MNXR94163

16. maltose O-acetyltransferase, EC 2.3.1.79
   Acetyl-CoA + Maltose <-> Acetyl-maltose + CoA  (cytosol)
   Genes: SAG0302_RS112365
   MetaNetX MNXR3392

17. pullulane hydrolysis by alpha-1,6 pullulanase and alpha-amylase, EC 3.2.1.41
   399 H2O + pullulan (n=1200 repeat units, alpha-1,4 and alph-1,6 bounds) -> 400 maltotriose  (extracellular space)

18. trehalose-6-phosphate hydrolase, EC 3.2.1.93
   H2O + alpha,alpha-Trehalose 6-phosphate -> D-Glucose 6-phosphate + D-glucose  (cytosol)
   Genes: SAG0302_RS118910
   MetaNetX MNXR93690

19. Alpha, Alpha-Trehalase, EC 3.2.1.28
   H2O + Trehalose -> 2 D-glucose  (cytosol)
   Genes: SAG0302_RS120265 or WP_000966723.1
   KEGG R06103; MetaNetX MNXR95163

Genes: SAG0302_RS113595, SAG0302_RS119235, WP_001062634.1, SAG0302_RS113590, glgP, SAG0302_RS119505, SAG0302_RS112365, SAG0302_RS118015, QOR44_RS01680, SAG0302_RS118910, SAG0302_RS120265, WP_000966723.1